AGORA 1.03 Brachyspira pilosicoli B2904: Peptide metabolism
Organism: Brachyspira pilosicoli B2904
18 reactions and 8 genes.

1. Hydrolysis of L-alanyl-L-aspartate
   L-alanyl-L-aspartate + H2O ⇌ L-alanine + L-aspartate(1-)  (cytosol)
   Genes: (g.24488.CDS.2585 or g.24488.CDS.933 or g.24488.CDS.2367 or g.24488.CDS.804) or g.24488.CDS.80 or (g.24488.CDS.213 or g.24488.CDS.1882) or g.24488.CDS.2464

2. Hydrolysis of L-alanyl-L-glutamine
   L-alanyl-L-glutamine + H2O ⇌ L-alanine + L-glutamine  (cytosol)
   Genes: (g.24488.CDS.2367 or g.24488.CDS.804 or g.24488.CDS.2585 or g.24488.CDS.933) or g.24488.CDS.80 or (g.24488.CDS.1882 or g.24488.CDS.213) or g.24488.CDS.2464

3. Hydrolysis of L-alanyl-L-glutamate
   L-alanyl-L-glutamate + H2O ⇌ L-alanine + L-glutamate(1-)  (cytosol)
   Genes: (g.24488.CDS.2585 or g.24488.CDS.933 or g.24488.CDS.2367 or g.24488.CDS.804) or g.24488.CDS.80 or (g.24488.CDS.213 or g.24488.CDS.1882) or g.24488.CDS.2464

4. Hydrolysis of L-alanylglycine
   L-alanylglycine + H2O ⇌ L-alanine + Glycine  (cytosol)
   Genes: (g.24488.CDS.2585 or g.24488.CDS.933 or g.24488.CDS.2367 or g.24488.CDS.804) or g.24488.CDS.80 or (g.24488.CDS.213 or g.24488.CDS.1882) or g.24488.CDS.2464

5. Hydrolysis of L-alanyl-L-histidine
   L-alanyl-L-histidine + H2O ⇌ L-alanine + L-histidine  (cytosol)
   Genes: (g.24488.CDS.933 or g.24488.CDS.2585 or g.24488.CDS.804 or g.24488.CDS.2367) or g.24488.CDS.80 or (g.24488.CDS.213 or g.24488.CDS.1882) or g.24488.CDS.2464

6. Hydrolysis of L-alanyl-L-leucine
   L-alanyl-L-leucine + H2O ⇌ L-alanine + L-leucine  (cytosol)
   Genes: (g.24488.CDS.804 or g.24488.CDS.2367 or g.24488.CDS.933 or g.24488.CDS.2585) or g.24488.CDS.80 or (g.24488.CDS.1882 or g.24488.CDS.213) or g.24488.CDS.2464

7. Hydrolysis of L-alanyl-L-threonine
   L-alanyl-L-threonine + H2O ⇌ L-alanine + L-threonine  (cytosol)
   Genes: (g.24488.CDS.804 or g.24488.CDS.2367 or g.24488.CDS.933 or g.24488.CDS.2585) or g.24488.CDS.80 or (g.24488.CDS.213 or g.24488.CDS.1882) or g.24488.CDS.2464

8. Hydrolysis of L-methionyl-L-alanine
   H2O + L-methionyl-L-alanine ⇌ L-alanine + L-methionine  (cytosol)
   Genes: (g.24488.CDS.933 or g.24488.CDS.2585 or g.24488.CDS.804 or g.24488.CDS.2367) or g.24488.CDS.80 or (g.24488.CDS.1882 or g.24488.CDS.213) or g.24488.CDS.2464

9. Hydrolysis of Glycyl-L-methionine
   Glycyl-L-methionine + H2O ⇌ Glycine + L-methionine  (cytosol)
   Genes: (g.24488.CDS.2585 or g.24488.CDS.933 or g.24488.CDS.2367 or g.24488.CDS.804) or g.24488.CDS.80 or (g.24488.CDS.1882 or g.24488.CDS.213) or g.24488.CDS.2464

10. Hydrolysis of Glycyl-L-asparagine
   Glycyl-L-asparagine + H2O ⇌ L-asparagine + Glycine  (cytosol)
   Genes: (g.24488.CDS.2585 or g.24488.CDS.933 or g.24488.CDS.2367 or g.24488.CDS.804) or g.24488.CDS.80 or (g.24488.CDS.1882 or g.24488.CDS.213) or g.24488.CDS.2464

11. Hydrolysis of Glycyl-L-aspartate
   Glycyl-L-aspartate + H2O ⇌ L-aspartate(1-) + Glycine  (cytosol)
   Genes: (g.24488.CDS.2367 or g.24488.CDS.804 or g.24488.CDS.2585 or g.24488.CDS.933) or g.24488.CDS.80 or (g.24488.CDS.1882 or g.24488.CDS.213) or g.24488.CDS.2464

12. Hydrolysis of Glycyl-L-glutamine
   Glycyl-L-glutamine + H2O ⇌ L-glutamine + Glycine  (cytosol)
   Genes: (g.24488.CDS.2367 or g.24488.CDS.804 or g.24488.CDS.2585 or g.24488.CDS.933) or g.24488.CDS.80 or (g.24488.CDS.1882 or g.24488.CDS.213) or g.24488.CDS.2464

13. Hydrolysis of Glycyl-L-glutamate
   Glycyl-L-glutamate + H2O ⇌ L-glutamate(1-) + Glycine  (cytosol)
   Genes: (g.24488.CDS.2367 or g.24488.CDS.804 or g.24488.CDS.2585 or g.24488.CDS.933) or g.24488.CDS.80 or (g.24488.CDS.1882 or g.24488.CDS.213) or g.24488.CDS.2464

14. Hydrolysis of Glycylleucine, EC 3.4.11.2
   Glycylleucine + H2O ⇌ Glycine + L-leucine  (cytosol)
   Genes: (g.24488.CDS.933 or g.24488.CDS.2585 or g.24488.CDS.804 or g.24488.CDS.2367) or g.24488.CDS.80 or (g.24488.CDS.1882 or g.24488.CDS.213) or g.24488.CDS.2464

15. Hydrolysis of Glycylphenylalanine, EC 3.4.11.2, 3.4.13
   Glycylphenylalanine + H2O ⇌ Glycine + L-phenylalanine  (cytosol)
   Genes: (g.24488.CDS.2585 or g.24488.CDS.933 or g.24488.CDS.2367 or g.24488.CDS.804) or g.24488.CDS.80 or (g.24488.CDS.1882 or g.24488.CDS.213) or g.24488.CDS.2464

16. Hydrolysis of Prolylglycine, EC 3.4.13.18
   Glycylproline + H2O ⇌ Glycine + L-proline  (cytosol)
   Genes: (g.24488.CDS.2367 or g.24488.CDS.804 or g.24488.CDS.2585 or g.24488.CDS.933) or g.24488.CDS.80 or (g.24488.CDS.213 or g.24488.CDS.1882) or g.24488.CDS.2464

17. Hydrolysis of Glycyl-L-tyrosine
   Glycyl-L-tyrosine + H2O ⇌ Glycine + L-tyrosine  (cytosol)
   Genes: (g.24488.CDS.933 or g.24488.CDS.2585 or g.24488.CDS.804 or g.24488.CDS.2367) or g.24488.CDS.80 or (g.24488.CDS.213 or g.24488.CDS.1882) or g.24488.CDS.2464

18. Gly-Cys aminopeptidase
   Gly-Cys + H2O → L-cysteine + Glycine  (cytosol)
   Genes: (g.24488.CDS.804 or g.24488.CDS.2367 or g.24488.CDS.933 or g.24488.CDS.2585) or g.24488.CDS.80 or (g.24488.CDS.213 or g.24488.CDS.1882) or g.24488.CDS.2464

Genes: g.24488.CDS.2585, g.24488.CDS.933, g.24488.CDS.2367, g.24488.CDS.804, g.24488.CDS.80, g.24488.CDS.213, g.24488.CDS.1882, g.24488.CDS.2464